# 2-Oxocarboxylic acid metabolism - Streptomyces noursei NK660
KEGG pathway salu01210
Organism: Streptomyces noursei NK660 (Prokaryotes > Bacteria > Actinomycetota > Streptomyces)
Derived from the reference map by orthology, which does not show that the pathway is active here.
Class: Pathway map

[Valine/isoleucine biosynthesis, pyruvate => valine / 2-oxobutanoate => isoleucine (module M00019, complete in this genome)]
(1) Pyruvate => (S)-2-Acetolactate. (S)-2-Acetolactate + CO2 <=> 2 Pyruvate (R00226, EC 2.2.1.6). Catalysed by acetolactate synthase I/II/III large subunit: DC74_1872, DC74_3240, DC74_5641; acetolactate synthase I/III small subunit: DC74_5642.
(2) (S)-2-Acetolactate <=> 3-Hydroxy-3-methyl-2-oxobutanoic acid (R05071, EC 1.1.1.86). Catalysed by ketol-acid reductoisomerase: DC74_5643.
(3) 3-Hydroxy-3-methyl-2-oxobutanoic acid => (R)-2,3-Dihydroxy-3-methylbutanoate. (R)-2,3-Dihydroxy-3-methylbutanoate + NADP+ <=> 3-Hydroxy-3-methyl-2-oxobutanoic acid + NADPH + H+ (R04440, EC 1.1.1.86). Catalysed by ketol-acid reductoisomerase: DC74_5643.
Alternative to steps 2-3: (S)-2-Acetolactate => (R)-2,3-Dihydroxy-3-methylbutanoate. (R)-2,3-Dihydroxy-3-methylbutanoate + NADP+ <=> (S)-2-Acetolactate + NADPH + H+ (R04439, EC 1.1.1.86). Catalysed by ketol-acid reductoisomerase: DC74_5643.
(4) (R)-2,3-Dihydroxy-3-methylbutanoate => 3-Methyl-2-oxobutanoic acid. (R)-2,3-Dihydroxy-3-methylbutanoate <=> 3-Methyl-2-oxobutanoic acid + H2O (R04441, EC 4.2.1.9). Catalysed by dihydroxy-acid dehydratase: DC74_4624, DC74_7636.
(5) 3-Methyl-2-oxobutanoic acid <=> L-Valine. L-Valine + 2-Oxoglutarate <=> 3-Methyl-2-oxobutanoic acid + L-Glutamate (R01214, EC 2.6.1.42). Catalysed by branched-chain amino acid aminotransferase: DC74_2000, DC74_5655, DC74_7622.
(6) New starting compound: 2-Oxobutanoate => (S)-2-Aceto-2-hydroxybutanoate. Pyruvate + 2-Oxobutanoate <=> (S)-2-Aceto-2-hydroxybutanoate + CO2 (R08648, EC 2.2.1.6). Catalysed by acetolactate synthase I/II/III large subunit: DC74_1872, DC74_3240, DC74_5641; acetolactate synthase I/III small subunit: DC74_5642.
(7) (S)-2-Aceto-2-hydroxybutanoate <=> (R)-3-Hydroxy-3-methyl-2-oxopentanoate (R05069, EC 1.1.1.86). Catalysed by ketol-acid reductoisomerase: DC74_5643.
(8) (R)-3-Hydroxy-3-methyl-2-oxopentanoate => (R)-2,3-Dihydroxy-3-methylpentanoate. (R)-2,3-Dihydroxy-3-methylpentanoate + NADP+ <=> (R)-3-Hydroxy-3-methyl-2-oxopentanoate + NADPH + H+ (R05068, EC 1.1.1.86). Catalysed by ketol-acid reductoisomerase: DC74_5643.
(9) (R)-2,3-Dihydroxy-3-methylpentanoate => (S)-3-Methyl-2-oxopentanoic acid. (R)-2,3-Dihydroxy-3-methylpentanoate <=> (S)-3-Methyl-2-oxopentanoic acid + H2O (R05070, EC 4.2.1.9). Catalysed by dihydroxy-acid dehydratase: DC74_4624, DC74_7636.
(10) (S)-3-Methyl-2-oxopentanoic acid <=> L-Isoleucine. L-Isoleucine + 2-Oxoglutarate <=> (S)-3-Methyl-2-oxopentanoic acid + L-Glutamate (R02199, EC 2.6.1.42). Catalysed by branched-chain amino acid aminotransferase: DC74_2000, DC74_5655, DC74_7622.

[Citrate cycle, first carbon oxidation, oxaloacetate => 2-oxoglutarate (module M00010, complete in this genome)]
(1) Oxaloacetate + Acetyl-CoA => Citrate. Citrate + CoA <=> Acetyl-CoA + H2O + Oxaloacetate (R00351, EC 2.3.3.1, 2.3.3.5). Catalysed by citrate synthase: DC74_3225, DC74_4858; 2-methylcitrate synthase: DC74_1036.
(2) Citrate => Isocitrate. Citrate <=> cis-Aconitate + H2O (R01325, EC 4.2.1.3). Catalysed by aconitate hydratase A / 2-methylisocitrate dehydratase: DC74_6048. Then: Isocitrate <=> cis-Aconitate + H2O (R01900, EC 4.2.1.3). Catalysed by aconitate hydratase A / 2-methylisocitrate dehydratase: DC74_6048. Alternatively: Citrate <=> Isocitrate (R01324, EC 4.2.1.3). Catalysed by aconitate hydratase A / 2-methylisocitrate dehydratase: DC74_6048.
(3) Isocitrate => 2-Oxoglutarate. Isocitrate + NADP+ <=> Oxalosuccinate + NADPH + H+ (R01899, EC 1.1.1.42). Catalysed by isocitrate dehydrogenase: DC74_1920. Then: Oxalosuccinate <=> 2-Oxoglutarate + CO2 (R00268, EC 1.1.1.42). Catalysed by isocitrate dehydrogenase: DC74_1920. Alternatively: Isocitrate + NADP+ <=> 2-Oxoglutarate + CO2 + NADPH + H+ (R00267, EC 1.1.1.42). Catalysed by isocitrate dehydrogenase: DC74_1920.

[Ornithine biosynthesis, glutamate => ornithine (module M00028, complete in this genome)]
(1) L-Glutamate => N-Acetyl-L-glutamate. Acetyl-CoA + L-Glutamate <=> CoA + N-Acetyl-L-glutamate (R00259, EC 2.3.1.1). Catalysed by amino-acid N-acetyltransferase: DC74_4594; glutamate N-acetyltransferase / amino-acid N-acetyltransferase: DC74_2028, DC74_6684; N-acetylglutamate synthase: DC74_5278.
(2) N-Acetyl-L-glutamate => N-Acetyl-L-glutamate 5-phosphate. ATP + N-Acetyl-L-glutamate <=> ADP + N-Acetyl-L-glutamate 5-phosphate (R02649, EC 2.7.2.8). Catalysed by acetylglutamate kinase: DC74_2027.
(3) N-Acetyl-L-glutamate 5-phosphate => N-Acetyl-L-glutamate 5-semialdehyde. N-Acetyl-L-glutamate 5-semialdehyde + Orthophosphate + NADP+ <=> N-Acetyl-L-glutamate 5-phosphate + NADPH + H+ (R03443, EC 1.2.1.38). Catalysed by N-acetyl-gamma-glutamyl-phosphate reductase: DC74_2029.
(4) N-Acetyl-L-glutamate 5-semialdehyde => N-Acetylornithine. N-Acetylornithine + 2-Oxoglutarate <=> N-Acetyl-L-glutamate 5-semialdehyde + L-Glutamate (R02283, EC 2.6.1.11). Catalysed by acetylornithine/N-succinyldiaminopimelate aminotransferase: DC74_2026, DC74_7573.
(5) N-Acetylornithine => L-Ornithine. N-Acetylornithine + L-Glutamate <=> L-Ornithine + N-Acetyl-L-glutamate (R02282, EC 2.3.1.35). Catalysed by glutamate N-acetyltransferase / amino-acid N-acetyltransferase: DC74_2028, DC74_6684.

[Leucine biosynthesis, 2-oxoisovalerate => 2-oxoisocaproate (module M00432, complete in this genome)]
(1) 3-Methyl-2-oxobutanoic acid + Acetyl-CoA => alpha-Isopropylmalate. alpha-Isopropylmalate + CoA <=> Acetyl-CoA + 3-Methyl-2-oxobutanoic acid + H2O (R01213, EC 2.3.3.13). Catalysed by 2-isopropylmalate synthase: DC74_3061, DC74_5662, DC74_7619.
(2) alpha-Isopropylmalate => (2R,3S)-3-Isopropylmalate. alpha-Isopropylmalate <=> 2-Isopropylmaleate + H2O (R03968, EC 4.2.1.33). Catalysed by 3-isopropylmalate/(R)-2-methylmalate dehydratase large subunit: DC74_5682, DC74_7620; 3-isopropylmalate/(R)-2-methylmalate dehydratase small subunit: DC74_5683, DC74_7618. Then: (2R,3S)-3-Isopropylmalate <=> 2-Isopropylmaleate + H2O (R04001, EC 4.2.1.33). Catalysed by 3-isopropylmalate/(R)-2-methylmalate dehydratase large subunit: DC74_5682, DC74_7620; 3-isopropylmalate/(R)-2-methylmalate dehydratase small subunit: DC74_5683, DC74_7618.
(3) (2R,3S)-3-Isopropylmalate => 4-Methyl-2-oxopentanoate. (2R,3S)-3-Isopropylmalate + NAD+ <=> (2S)-2-Isopropyl-3-oxosuccinate + NADH + H+ (R04426, EC 1.1.1.85). Catalysed by 3-isopropylmalate dehydrogenase: DC74_5654, DC74_7621. Then: 4-Methyl-2-oxopentanoate + CO2 <=> (2S)-2-Isopropyl-3-oxosuccinate (R01652). Non-enzymatic.

[Ectoine biosynthesis, aspartate => ectoine (module M00033, complete in this genome)]
(1) L-Aspartate => 4-Phospho-L-aspartate. ATP + L-Aspartate <=> ADP + 4-Phospho-L-aspartate (R00480, EC 2.7.2.4). Catalysed by aspartate kinase: DC74_4465.
(2) 4-Phospho-L-aspartate => L-Aspartate 4-semialdehyde. L-Aspartate 4-semialdehyde + Orthophosphate + NADP+ <=> 4-Phospho-L-aspartate + NADPH + H+ (R02291, EC 1.2.1.11). Catalysed by aspartate-semialdehyde dehydrogenase: DC74_3158, DC74_4466.
(3) L-Aspartate 4-semialdehyde => L-2,4-Diaminobutanoate. L-Glutamate + L-Aspartate 4-semialdehyde <=> 2-Oxoglutarate + L-2,4-Diaminobutanoate (R06977, EC 2.6.1.76). Catalysed by diaminobutyrate-2-oxoglutarate transaminase: DC74_2367, DC74_5883.
(4) L-2,4-Diaminobutanoate => N(gamma)-Acetyldiaminobutyrate. L-2,4-Diaminobutanoate + Acetyl-CoA <=> N(gamma)-Acetyldiaminobutyrate + CoA (R06978, EC 2.3.1.178). Catalysed by L-2,4-diaminobutyric acid acetyltransferase: DC74_2366.
(5) N(gamma)-Acetyldiaminobutyrate => Ectoine. N(gamma)-Acetyldiaminobutyrate <=> H2O + Ectoine (R06979, EC 4.2.1.108). Catalysed by L-ectoine synthase: DC74_2368.

[Isoleucine biosynthesis, pyruvate => 2-oxobutanoate (module M00535, partly present)]
(1) Pyruvate => (R)-2-Methylmalate. Reaction R07399. No gene is listed for this step.
(2) (R)-2-Methylmalate => 2-Methylmaleate. (R)-2-Methylmalate <=> 2-Methylmaleate + H2O (R03896, EC 4.2.1.35). Catalysed by 3-isopropylmalate/(R)-2-methylmalate dehydratase large subunit: DC74_5682, DC74_7620; 3-isopropylmalate/(R)-2-methylmalate dehydratase small subunit: DC74_5683, DC74_7618.
(3) 2-Methylmaleate => D-erythro-3-Methylmalate. 2-Methylmaleate + H2O <=> D-erythro-3-Methylmalate (R03898, EC 4.2.1.35). Catalysed by 3-isopropylmalate/(R)-2-methylmalate dehydratase large subunit: DC74_5682, DC74_7620; 3-isopropylmalate/(R)-2-methylmalate dehydratase small subunit: DC74_5683, DC74_7618.
(4) D-erythro-3-Methylmalate => 2-Oxobutanoate. 2-Oxobutanoate + CO2 + NADH + H+ <=> D-erythro-3-Methylmalate + NAD+ (R00994, EC 1.1.1.85). Catalysed by 3-isopropylmalate dehydrogenase: DC74_5654, DC74_7621.

[Further reactions]
2-Oxoglutarate <=> L-Glutamate. L-Alanine + 2-Oxoglutarate <=> Pyruvate + L-Glutamate (R00258, EC 2.6.1.2). Catalysed by alanine-synthesizing transaminase: DC74_5163, DC74_6880.
Links 2-Oxoglutarate + L-Phenylalanine and L-Glutamate + Phenylpyruvate. L-Phenylalanine + 2-Oxoglutarate <=> Phenylpyruvate + L-Glutamate (R00694, EC 2.6.1.1). Catalysed by aspartate aminotransferase: DC74_3840, DC74_7472.
Links 2-Oxoglutarate + L-Tyrosine and L-Glutamate + 3-(4-Hydroxyphenyl)pyruvate. L-Tyrosine + 2-Oxoglutarate <=> 3-(4-Hydroxyphenyl)pyruvate + L-Glutamate (R00734, EC 2.6.1.1). Catalysed by aspartate aminotransferase: DC74_3840, DC74_7472.
2-Oxoglutarate => Succinyl-CoA. 2 Reduced ferredoxin + Succinyl-CoA + CO2 + 2 H+ <=> 2 Oxidized ferredoxin + 2-Oxoglutarate + CoA (R01197, EC 1.2.7.11, 1.2.7.3). Catalysed by 2-oxoglutarate/2-oxoacid ferredoxin oxidoreductase subunit alpha: DC74_3865; 2-oxoglutarate/2-oxoacid ferredoxin oxidoreductase subunit beta: DC74_3866.
2-Oxoglutarate => Succinyl-CoA. 2-Oxoglutarate + CoA + NAD+ <=> Succinyl-CoA + CO2 + NADH + H+ (R08549, EC 1.2.1.105). Catalysed by dihydrolipoyl dehydrogenase: DC74_2672, DC74_896; multifunctional 2-oxoglutarate metabolism enzyme: DC74_5432.
2-Oxoadipate => Glutaryl-CoA. 2-Oxoadipate + CoA + NAD+ <=> Glutaryl-CoA + CO2 + NADH + H+ (R01933, EC 1.2.1.-). Catalysed by dihydrolipoyl dehydrogenase: DC74_2672, DC74_896.
2-Oxoadipate <=> L-2-Aminoadipate. L-2-Aminoadipate + 2-Oxoglutarate <=> 2-Oxoadipate + L-Glutamate (R01939, EC 2.6.1.39). Catalysed by 2-aminoadipate transaminase: DC74_3697.
Pyruvate => Acetyl-CoA. Pyruvate + CoA + NAD+ <=> Acetyl-CoA + CO2 + NADH + H+ (R00209, EC 1.2.1.104). Catalysed by pyruvate dehydrogenase E1 component: DC74_2676, DC74_2862; dihydrolipoyl dehydrogenase: DC74_2672, DC74_896; pyruvate dehydrogenase E2 component (dihydrolipoyllysine-residue acetyltransferase): DC74_2674.
Pyruvate => Acetyl-CoA. 2 Reduced ferredoxin + Acetyl-CoA + CO2 + 2 H+ <=> 2 Oxidized ferredoxin + Pyruvate + CoA (R01196, EC 1.2.7.11). Catalysed by 2-oxoglutarate/2-oxoacid ferredoxin oxidoreductase subunit alpha: DC74_3865; 2-oxoglutarate/2-oxoacid ferredoxin oxidoreductase subunit beta: DC74_3866.
3-Methyl-2-oxobutanoic acid => 2-Methylpropanoyl-CoA. 3-Methyl-2-oxobutanoic acid + CoA + NAD+ <=> 2-Methylpropanoyl-CoA + CO2 + NADH + H+ (R01210, EC 1.2.1.25). Catalysed by 2-oxoisovalerate dehydrogenase E1 component subunit alpha: DC74_4144, DC74_4158; 2-oxoisovalerate dehydrogenase E1 component subunit beta: DC74_4143, DC74_4157; dihydrolipoyl dehydrogenase: DC74_2672, DC74_896; 2-oxoisovalerate dehydrogenase E2 component (dihydrolipoyl transacylase): DC74_4142, DC74_4156.
2-Oxobutanoate <=> (S)-2-Aminobutanoate. (S)-2-Aminobutanoate + 2-Oxoglutarate <=> 2-Oxobutanoate + L-Glutamate (R10991, EC 2.6.1.42). Catalysed by branched-chain amino acid aminotransferase: DC74_2000, DC74_5655, DC74_7622.
(S)-3-Methyl-2-oxopentanoic acid => (S)-2-Methylbutanoyl-CoA. (S)-3-Methyl-2-oxopentanoic acid + CoA + NAD+ <=> (S)-2-Methylbutanoyl-CoA + CO2 + NADH + H+ (R03171, EC 1.2.1.25). Catalysed by 2-oxoisovalerate dehydrogenase E1 component subunit alpha: DC74_4144, DC74_4158; 2-oxoisovalerate dehydrogenase E1 component subunit beta: DC74_4143, DC74_4157; dihydrolipoyl dehydrogenase: DC74_2672, DC74_896; 2-oxoisovalerate dehydrogenase E2 component (dihydrolipoyl transacylase): DC74_4142, DC74_4156.
Oxaloacetate <=> L-Aspartate. L-Aspartate + 2-Oxoglutarate <=> Oxaloacetate + L-Glutamate (R00355, EC 2.6.1.1). Catalysed by aspartate aminotransferase: DC74_3840, DC74_7472.
alpha-Isopropylmalate => (2R,3S)-3-Isopropylmalate. (2R,3S)-3-Isopropylmalate <=> alpha-Isopropylmalate (R10170, EC 4.2.1.33). Catalysed by 3-isopropylmalate/(R)-2-methylmalate dehydratase large subunit: DC74_5682, DC74_7620; 3-isopropylmalate/(R)-2-methylmalate dehydratase small subunit: DC74_5683, DC74_7618.
(2R,3S)-3-Isopropylmalate => 4-Methyl-2-oxopentanoate. (2R,3S)-3-Isopropylmalate + NAD+ <=> 4-Methyl-2-oxopentanoate + CO2 + NADH + H+ (R10052, EC 1.1.1.85). Catalysed by 3-isopropylmalate dehydrogenase: DC74_5654, DC74_7621.
4-Methyl-2-oxopentanoate <=> L-Leucine. L-Leucine + 2-Oxoglutarate <=> 4-Methyl-2-oxopentanoate + L-Glutamate (R01090, EC 2.6.1.42). Catalysed by branched-chain amino acid aminotransferase: DC74_2000, DC74_5655, DC74_7622.
4-Methyl-2-oxopentanoate => 3-Methylbutanoyl-CoA. 4-Methyl-2-oxopentanoate + CoA + NAD+ <=> 3-Methylbutanoyl-CoA + CO2 + NADH + H+ (R01651, EC 1.2.1.25). Catalysed by 2-oxoisovalerate dehydrogenase E1 component subunit alpha: DC74_4144, DC74_4158; 2-oxoisovalerate dehydrogenase E1 component subunit beta: DC74_4143, DC74_4157; dihydrolipoyl dehydrogenase: DC74_2672, DC74_896; 2-oxoisovalerate dehydrogenase E2 component (dihydrolipoyl transacylase): DC74_4142, DC74_4156.
L-Alanine <=> Pyruvate. L-Alanine + Glyoxylate <=> Pyruvate + Glycine (R00369, EC 2.6.1.44, 2.6.1.-). Catalysed by alanine-glyoxylate transaminase / serine-glyoxylate transaminase / serine-pyruvate transaminase: DC74_226; 2-aminoadipate transaminase: DC74_3697.
2-(2'-Methylthio)ethylmalic acid <=> 3-(2'-Methylthio)ethylmalic acid (R08620, EC 4.2.1.170). Catalysed by 3-isopropylmalate/(R)-2-methylmalate dehydratase large subunit: DC74_5682, DC74_7620.
Links 2-Oxo-5-methylthiopentanoic acid and Homomethionine. 2-Oxo-5-methylthiopentanoic acid + L-Amino acid <=> Homomethionine + 2-Oxo acid (R08622, EC 2.6.1.-). Catalysed by branched-chain amino acid aminotransferase: DC74_2000, DC74_5655, DC74_7622.
2-(3'-Methylthio)propylmalic acid <=> 3-(3'-Methylthio)propylmalic acid (R08624, EC 4.2.1.170). Catalysed by 3-isopropylmalate/(R)-2-methylmalate dehydratase large subunit: DC74_5682, DC74_7620.
Links 2-Oxo-6-methylthiohexanoic acid and Dihomomethionine. 2-Oxo-6-methylthiohexanoic acid + L-Amino acid <=> Dihomomethionine + 2-Oxo acid (R08626, EC 2.6.1.-). Catalysed by branched-chain amino acid aminotransferase: DC74_2000, DC74_5655, DC74_7622.
2-(4'-Methylthio)butylmalic acid <=> 3-(4'-Methylthio)butylmalic acid (R08628, EC 4.2.1.170). Catalysed by 3-isopropylmalate/(R)-2-methylmalate dehydratase large subunit: DC74_5682, DC74_7620.
2-(5'-Methylthio)pentylmalic acid <=> 3-(5'-Methylthio)pentylmalic acid (R08634, EC 4.2.1.170). Catalysed by 3-isopropylmalate/(R)-2-methylmalate dehydratase large subunit: DC74_5682, DC74_7620.
2-(6'-Methylthio)hexylmalic acid <=> 3-(6'-Methylthio)hexylmalic acid (R08641, EC 4.2.1.170). Catalysed by 3-isopropylmalate/(R)-2-methylmalate dehydratase large subunit: DC74_5682, DC74_7620.
2-(7'-Methylthio)heptylmalic acid <=> 3-(7'-Methylthio)heptylmalic acid (R08645, EC 4.2.1.170). Catalysed by 3-isopropylmalate/(R)-2-methylmalate dehydratase large subunit: DC74_5682, DC74_7620.

[Modules complete in this genome]
Valine/isoleucine biosynthesis, pyruvate => valine / 2-oxobutanoate => isoleucine (M00019)
Ornithine biosynthesis, glutamate => ornithine (M00028)
Ectoine biosynthesis, aspartate => ectoine (M00033)
Citrate cycle, first carbon oxidation, oxaloacetate => 2-oxoglutarate (M00010)
Citrate cycle, second carbon oxidation, 2-oxoglutarate => oxaloacetate (M00011)
Leucine biosynthesis, 2-oxoisovalerate => 2-oxoisocaproate (M00432)
Pyruvate oxidation, pyruvate => acetyl-CoA (M00307)
